Microbial metabolism in diverse environments - Streptomyces cynarae (part 1 of 3)
KEGG pathway scyn01120
Organism: Streptomyces cynarae (Prokaryotes > Bacteria > Actinomycetota > Streptomyces)
Derived from the reference map by orthology, which does not show that the pathway is active here.
Class: Pathway map

## Pentose phosphate pathway (Pentose phosphate cycle) (module M00004, complete in this genome)
1) beta-D-Glucose 6-phosphate <=> D-Glucono-1,5-lactone 6-phosphate. beta-D-Glucose 6-phosphate + NADP+ <=> D-Glucono-1,5-lactone 6-phosphate + NADPH + H+ (R02736, EC 1.1.1.363, 1.1.1.49). Catalysed by glucose-6-phosphate 1-dehydrogenase: zwf (N8I84_10740), zwf (N8I84_33655). Alternatively: beta-D-Glucose 6-phosphate + NAD+ <=> D-Glucono-1,5-lactone 6-phosphate + NADH + H+ (R10907, EC 1.1.1.363). Catalysed by glucose-6-phosphate 1-dehydrogenase: zwf.
2) D-Glucono-1,5-lactone 6-phosphate <=> 6-Phospho-D-gluconate. D-Glucono-1,5-lactone 6-phosphate + H2O <=> 6-Phospho-D-gluconate (R02035, EC 3.1.1.31). Catalysed by 6-phosphogluconolactonase: pgl (N8I84_10750); 6-phosphogluconolactonase: N8I84_35985.
3) 6-Phospho-D-gluconate <=> D-Ribulose 5-phosphate. 6-Phospho-D-gluconate + NADP+ <=> D-Ribulose 5-phosphate + CO2 + NADPH + H+ (R01528, EC 1.1.1.44). Catalysed by 6-phosphogluconate dehydrogenase: gnd (N8I84_01895), gndA (N8I84_05890), gnd (N8I84_20815), gnd (N8I84_33640), gndA (N8I84_34500). Alternatively: 6-Phospho-D-gluconate + NAD+ <=> D-Ribulose 5-phosphate + CO2 + NADH + H+ (R10221, EC 1.1.1.343). Catalysed by 6-phosphogluconate dehydrogenase: gnd, gndA.
4) D-Ribulose 5-phosphate <=> D-Xylulose 5-phosphate (R01529, EC 5.1.3.1). Catalysed by ribulose-phosphate 3-epimerase: rpe (N8I84_08020).
5) From the product of step 3: D-Ribulose 5-phosphate <=> D-Ribose 5-phosphate. D-Ribose 5-phosphate <=> D-Ribulose 5-phosphate (R01056, EC 5.3.1.6). Catalysed by ribose 5-phosphate isomerase B: N8I84_14380, N8I84_33530.
6) D-Ribose 5-phosphate + D-Xylulose 5-phosphate <=> Sedoheptulose 7-phosphate + D-Glyceraldehyde 3-phosphate. Sedoheptulose 7-phosphate + D-Glyceraldehyde 3-phosphate <=> D-Ribose 5-phosphate + D-Xylulose 5-phosphate (R01641, EC 2.2.1.1). Catalysed by transketolase: tkt (N8I84_10730), N8I84_32375, tkt (N8I84_33665).
7) Sedoheptulose 7-phosphate + D-Glyceraldehyde 3-phosphate <=> D-Erythrose 4-phosphate + D-Fructose 6-phosphate (R08575, EC 2.2.1.2). Catalysed by transaldolase: tal (N8I84_02105), tal (N8I84_10735), tal (N8I84_33660).
8) D-Erythrose 4-phosphate + D-Xylulose 5-phosphate <=> D-Fructose 6-phosphate + D-Glyceraldehyde 3-phosphate. D-Fructose 6-phosphate + D-Glyceraldehyde 3-phosphate <=> D-Erythrose 4-phosphate + D-Xylulose 5-phosphate (R01067, EC 2.2.1.1). Catalysed by transketolase: tkt, N8I84_32375.
9) D-Fructose 6-phosphate <=> alpha-D-Glucose 6-phosphate. alpha-D-Glucose 6-phosphate <=> D-Fructose 6-phosphate (R13199, EC 5.3.1.9). Catalysed by glucose-6-phosphate isomerase: pgi (N8I84_10795), pgi (N8I84_33645).
10) alpha-D-Glucose 6-phosphate <=> beta-D-Glucose 6-phosphate (R02739, EC 5.3.1.9). Catalysed by glucose-6-phosphate isomerase: pgi.

## Ectoine biosynthesis, aspartate => ectoine (module M00033, complete in this genome)
1) L-Aspartate <=> 4-Phospho-L-aspartate. ATP + L-Aspartate <=> ADP + 4-Phospho-L-aspartate (R00480, EC 2.7.2.4). Catalysed by aspartate kinase: N8I84_22080.
2) 4-Phospho-L-aspartate <=> L-Aspartate 4-semialdehyde. L-Aspartate 4-semialdehyde + Orthophosphate + NADP+ <=> 4-Phospho-L-aspartate + NADPH + H+ (R02291, EC 1.2.1.11). Catalysed by aspartate-semialdehyde dehydrogenase: N8I84_14480, N8I84_22085.
3) L-Aspartate 4-semialdehyde <=> L-2,4-Diaminobutanoate. L-Glutamate + L-Aspartate 4-semialdehyde <=> 2-Oxoglutarate + L-2,4-Diaminobutanoate (R06977, EC 2.6.1.76). Catalysed by diaminobutyrate-2-oxoglutarate transaminase: ectB (N8I84_10365), N8I84_29480.
4) L-2,4-Diaminobutanoate <=> N(gamma)-Acetyldiaminobutyrate. L-2,4-Diaminobutanoate + Acetyl-CoA <=> N(gamma)-Acetyldiaminobutyrate + CoA (R06978, EC 2.3.1.178). Catalysed by L-2,4-diaminobutyric acid acetyltransferase: ectA (N8I84_10360).
5) N(gamma)-Acetyldiaminobutyrate <=> Ectoine. N(gamma)-Acetyldiaminobutyrate <=> H2O + Ectoine (R06979, EC 4.2.1.108). Catalysed by L-ectoine synthase: N8I84_10370.

## Assimilatory sulfate reduction, sulfate => H2S (module M00176, complete in this genome)
1) Sulfate <=> Adenylyl sulfate. ATP + Sulfate <=> Diphosphate + Adenylyl sulfate (R00529, EC 2.7.7.4). Catalysed by sulfate adenylyltransferase subunit 1: N8I84_30735; sulfate adenylyltransferase subunit 2: cysD (N8I84_30740).
2) Adenylyl sulfate <=> 3'-Phosphoadenylyl sulfate. ATP + Adenylyl sulfate <=> ADP + 3'-Phosphoadenylyl sulfate (R00509, EC 2.7.1.25). Catalysed by adenylylsulfate kinase: cysC (N8I84_30745).
3) 3'-Phosphoadenylyl sulfate <=> Sulfite. Thioredoxin + 3'-Phosphoadenylyl sulfate <=> Thioredoxin disulfide + Sulfite + Adenosine 3',5'-bisphosphate (R02021, EC 1.8.4.8). Catalysed by phosphoadenosine phosphosulfate reductase: N8I84_30750.
4) Sulfite <=> Hydrogen sulfide. Hydrogen sulfide + 3 NADP+ + 3 H2O <=> Sulfite + 3 NADPH + 3 H+ (R00858, EC 1.8.1.2). Catalysed by sulfite reductase (NADPH) flavoprotein alpha-component: N8I84_30070. Alternatively: Hydrogen sulfide + 6 Oxidized ferredoxin + 3 H2O <=> Sulfite + 6 Reduced ferredoxin + 6 H+ (R00859, EC 1.8.7.1). Catalysed by sulfite reductase (ferredoxin): N8I84_30760.

## Phosphate acetyltransferase-acetate kinase pathway, acetyl-CoA => acetate (module M00579, complete in this genome)
1) Acetyl-CoA <=> Acetyl phosphate. Acetyl-CoA + Orthophosphate <=> CoA + Acetyl phosphate (R00230, EC 2.3.1.8). Catalysed by phosphate acetyltransferase: pta (N8I84_27395).
2) Acetyl phosphate <=> Acetate. ATP + Acetate <=> ADP + Acetyl phosphate (R00315, EC 2.7.2.1). Catalysed by acetate kinase: N8I84_27390, N8I84_35550.

## CAM (Crassulacean acid metabolism), dark (module M00168, complete in this genome)
1) Phosphoenolpyruvate + CO2 <=> Oxaloacetate. Orthophosphate + Oxaloacetate <=> H2O + Phosphoenolpyruvate + CO2 (R00345, EC 4.1.1.31). Catalysed by phosphoenolpyruvate carboxylase: ppc (N8I84_17240).
2) Oxaloacetate <=> (S)-Malate. (S)-Malate + NAD+ <=> Oxaloacetate + NADH + H+ (R00342, EC 1.1.1.37). Catalysed by malate dehydrogenase: N8I84_24535.

## Reductive citrate cycle (Arnon-Buchanan cycle) (module M00173, partly present)
1) Acetyl-CoA <=> Pyruvate. 2 Reduced ferredoxin + Acetyl-CoA + CO2 + 2 H+ <=> 2 Oxidized ferredoxin + Pyruvate + CoA (R01196, EC 1.2.7.11). Catalysed by 2-oxoglutarate/2-oxoacid ferredoxin oxidoreductase subunit alpha: N8I84_23565; 2-oxoglutarate/2-oxoacid ferredoxin oxidoreductase subunit beta: N8I84_23560.
2) Pyruvate <=> Phosphoenolpyruvate. ATP + Pyruvate + Orthophosphate <=> AMP + Phosphoenolpyruvate + Diphosphate (R00206, EC 2.7.9.1). Catalysed by pyruvate, orthophosphate dikinase: ppdK (N8I84_13600).
3) Phosphoenolpyruvate <=> Oxaloacetate. Reaction R00345 (ppc), as in step 1 of module M00168.
4) Oxaloacetate <=> (S)-Malate. Reaction R00342 (N8I84_24535), as in step 2 of module M00168.
5) (S)-Malate <=> Fumarate. (S)-Malate <=> Fumarate + H2O (R01082, EC 4.2.1.2). Catalysed by fumarate hydratase, class I: N8I84_25550; fumarate hydratase, class II: N8I84_25545.
6) Fumarate <=> Succinate. Quinone + Succinate <=> Hydroquinone + Fumarate (R02164, EC 1.3.5.1). Catalysed by succinate dehydrogenase flavoprotein subunit: N8I84_05590, sdhA (N8I84_24675), N8I84_25720; succinate dehydrogenase iron-sulfur subunit: N8I84_05585, N8I84_24670, N8I84_25715; succinate dehydrogenase cytochrome b subunit: N8I84_05595, sdhC (N8I84_24685); succinate dehydrogenase membrane anchor subunit: N8I84_24680.
7) Succinate <=> Succinyl-CoA. ATP + Succinate + CoA <=> ADP + Orthophosphate + Succinyl-CoA (R00405, EC 6.2.1.5). Catalysed by succinyl-CoA synthetase alpha subunit: sucD (N8I84_24480), sucD (N8I84_32840); succinyl-CoA synthetase beta subunit: sucC (N8I84_24475), sucC (N8I84_32835).
8) Succinyl-CoA <=> 2-Oxoglutarate. 2 Reduced ferredoxin + Succinyl-CoA + CO2 + 2 H+ <=> 2 Oxidized ferredoxin + 2-Oxoglutarate + CoA (R01197, EC 1.2.7.11, 1.2.7.3). Catalysed by 2-oxoglutarate/2-oxoacid ferredoxin oxidoreductase subunit alpha: N8I84_23565; 2-oxoglutarate/2-oxoacid ferredoxin oxidoreductase subunit beta: N8I84_23560.
9) 2-Oxoglutarate <=> Isocitrate. Isocitrate + NADP+ <=> 2-Oxoglutarate + CO2 + NADPH + H+ (R00267, EC 1.1.1.42). Catalysed by isocitrate dehydrogenase: N8I84_06305.
10) Isocitrate <=> cis-Aconitate. Isocitrate <=> cis-Aconitate + H2O (R01900, EC 4.2.1.3). Catalysed by aconitate hydratase A / 2-methylisocitrate dehydratase: acnA (N8I84_30195).
11) cis-Aconitate <=> Citrate. Citrate <=> cis-Aconitate + H2O (R01325, EC 4.2.1.3). Catalysed by aconitate hydratase A / 2-methylisocitrate dehydratase: acnA.
12) Citrate <=> (3S)-Citryl-CoA. Reaction R01322. No gene is listed for this step.
13) (3S)-Citryl-CoA <=> Oxaloacetate + Acetyl-CoA. Reaction R00354. No gene is listed for this step.

## Reductive pentose phosphate cycle (Calvin cycle) (module M00165, partly present)
1) CO2 + D-Ribulose 1,5-bisphosphate <=> 3-Phospho-D-glycerate. Reaction R00024. No gene is listed for this step.
2) 3-Phospho-D-glycerate <=> 3-Phospho-D-glyceroyl phosphate. ATP + 3-Phospho-D-glycerate <=> ADP + 3-Phospho-D-glyceroyl phosphate (R01512, EC 2.7.2.3). Catalysed by phosphoglycerate kinase: N8I84_10820.
3) 3-Phospho-D-glyceroyl phosphate <=> D-Glyceraldehyde 3-phosphate. D-Glyceraldehyde 3-phosphate + Orthophosphate + NAD+ <=> 3-Phospho-D-glyceroyl phosphate + NADH + H+ (R01061, EC 1.2.1.12). Catalysed by glyceraldehyde 3-phosphate dehydrogenase (phosphorylating): gap (N8I84_03770), gap (N8I84_10825), N8I84_35950.
4) D-Glyceraldehyde 3-phosphate <=> Glycerone phosphate (R01015, EC 5.3.1.1). Catalysed by triosephosphate isomerase (TIM): tpiA (N8I84_10815).
5) D-Glyceraldehyde 3-phosphate + Glycerone phosphate <=> D-Fructose 1,6-bisphosphate. D-Fructose 1,6-bisphosphate <=> Glycerone phosphate + D-Glyceraldehyde 3-phosphate (R01068, EC 4.1.2.13). Catalysed by fructose-bisphosphate aldolase, class II: fbaA (N8I84_21890), N8I84_36010.
6) D-Fructose 1,6-bisphosphate <=> D-Fructose 6-phosphate. D-Fructose 1,6-bisphosphate + H2O <=> D-Fructose 6-phosphate + Orthophosphate (R00762, EC 3.1.3.11). Catalysed by fructose-1,6-bisphosphatase II: glpX (N8I84_25565).
7) D-Fructose 6-phosphate + D-Glyceraldehyde 3-phosphate <=> D-Erythrose 4-phosphate + D-Xylulose 5-phosphate. Reaction R01067 (tkt, N8I84_32375), as in step 8 of module M00004.
8) D-Erythrose 4-phosphate + Glycerone phosphate <=> Sedoheptulose 1,7-bisphosphate. Sedoheptulose 1,7-bisphosphate <=> Glycerone phosphate + D-Erythrose 4-phosphate (R01829, EC 4.1.2.13). Catalysed by fructose-bisphosphate aldolase, class II: fbaA, N8I84_36010.
9) From the product of step 7: D-Erythrose 4-phosphate + D-Fructose 6-phosphate <=> Sedoheptulose 7-phosphate + D-Glyceraldehyde 3-phosphate. Reaction R08575 (tal), as in step 7 of module M00004.
10) From the product of step 8: Sedoheptulose 1,7-bisphosphate <=> Sedoheptulose 7-phosphate. Reaction R01845. No gene is listed for this step.
11) Sedoheptulose 7-phosphate + D-Glyceraldehyde 3-phosphate <=> D-Ribose 5-phosphate + D-Xylulose 5-phosphate. Reaction R01641 (tkt, N8I84_32375), as in step 6 of module M00004.
12) D-Ribose 5-phosphate <=> D-Ribulose 5-phosphate. Reaction R01056 (N8I84_14380, N8I84_33530), as in step 5 of module M00004.
13) From the product of step 11: D-Xylulose 5-phosphate <=> D-Ribulose 5-phosphate. Reaction R01529 (rpe), as in step 4 of module M00004.
14) D-Ribulose 5-phosphate <=> D-Ribulose 1,5-bisphosphate. Reaction R01523. No gene is listed for this step.

## Lysine degradation, bacteria, L-lysine => glutarate => succinate/acetyl-CoA (module M00957, partly present)
1) L-Lysine <=> 5-Aminopentanamide. L-Lysine + Oxygen <=> 5-Aminopentanamide + CO2 + H2O (R00449, EC 1.13.12.2). Catalysed by lysine 2-monooxygenase: N8I84_07945.
2) 5-Aminopentanamide <=> 5-Aminopentanoate. 5-Aminopentanamide + H2O <=> 5-Aminopentanoate + Ammonia (R02273, EC 3.5.1.30). Catalysed by 5-aminopentanamidase: N8I84_07950.
3) 5-Aminopentanoate <=> 5-Oxopentanoate. 5-Aminopentanoate + 2-Oxoglutarate <=> 5-Oxopentanoate + L-Glutamate (R02274, EC 2.6.1.48). Catalysed by 4-aminobutyrate aminotransferase / (S)-3-amino-2-methylpropionate transaminase / 5-aminovalerate transaminase: gabT (N8I84_28640).
4) 5-Oxopentanoate <=> Glutarate. 5-Oxopentanoate + NAD+ + H2O <=> Glutarate + NADH + H+ (R02401, EC 1.2.1.20). Catalysed by succinate-semialdehyde dehydrogenase / glutarate-semialdehyde dehydrogenase: N8I84_06095, N8I84_06585, N8I84_09785, N8I84_24345, N8I84_40075.
5) Glutarate + 2-Oxoglutarate <=> (S)-2-Hydroxyglutarate + Succinate. Reaction R12216. No gene is listed for this step.
6) (S)-2-Hydroxyglutarate <=> 2-Oxoglutarate. (S)-2-Hydroxyglutarate + Quinone <=> 2-Oxoglutarate + Hydroquinone (R12217, EC 1.1.5.13). Catalysed by (S)-2-hydroxyglutarate dehydrogenase: lhgO (N8I84_19625).
7) From the product of step 4: Glutarate <=> Glutaryl-CoA. Reaction R13035. No gene is listed for this step.
8) Glutaryl-CoA <=> Crotonoyl-CoA. Glutaryl-CoA + Electron-transferring flavoprotein <=> Crotonoyl-CoA + Reduced electron-transferring flavoprotein + CO2 (R02488, EC 1.3.8.6). Catalysed by glutaryl-CoA dehydrogenase: N8I84_09655.
9) Crotonoyl-CoA <=> (S)-3-Hydroxybutanoyl-CoA. (S)-3-Hydroxybutanoyl-CoA <=> Crotonoyl-CoA + H2O (R03026, EC 4.2.1.17). Catalysed by enoyl-CoA hydratase: N8I84_03730, N8I84_27575; 3-hydroxyacyl-CoA dehydrogenase / enoyl-CoA hydratase / 3-hydroxybutyryl-CoA epimerase: N8I84_34125.
10) (S)-3-Hydroxybutanoyl-CoA <=> Acetoacetyl-CoA. (S)-3-Hydroxybutanoyl-CoA + NAD+ <=> Acetoacetyl-CoA + NADH + H+ (R01975, EC 1.1.1.35). Catalysed by 3-hydroxyacyl-CoA dehydrogenase / enoyl-CoA hydratase / 3-hydroxybutyryl-CoA epimerase: N8I84_34125.
11) Acetoacetyl-CoA <=> Acetyl-CoA. 2 Acetyl-CoA <=> CoA + Acetoacetyl-CoA (R00238, EC 2.3.1.16, 2.3.1.9). Catalysed by acetyl-CoA C-acetyltransferase: N8I84_11290, N8I84_12965, N8I84_16945, N8I84_23275, N8I84_27295, N8I84_34120, N8I84_37120; acetyl-CoA acyltransferase: N8I84_11290, N8I84_12965, N8I84_07240, N8I84_30270.

## Phenylacetate degradation, phenylaxetate => acetyl-CoA/succinyl-CoA (module M00878, partly present)
1) Phenylacetic acid <=> Phenylacetyl-CoA. ATP + Phenylacetic acid + CoA <=> AMP + Diphosphate + Phenylacetyl-CoA (R02539, EC 6.2.1.30). Catalysed by phenylacetate-CoA ligase: paaF (N8I84_37050).
2) Phenylacetyl-CoA <=> 2-(1,2-Epoxy-1,2-dihydrophenyl)acetyl-CoA. Phenylacetyl-CoA + Oxygen + NADPH + H+ <=> 2-(1,2-Epoxy-1,2-dihydrophenyl)acetyl-CoA + H2O + NADP+ (R09838, EC 1.14.13.149). Catalysed by ring-1,2-phenylacetyl-CoA epoxidase subunit PaaA: paaA (N8I84_21065); ring-1,2-phenylacetyl-CoA epoxidase subunit PaaB: paaB (N8I84_21060); ring-1,2-phenylacetyl-CoA epoxidase subunit PaaC: paaC (N8I84_21055); ring-1,2-phenylacetyl-CoA epoxidase subunit PaaD: paaJ (N8I84_21050); ring-1,2-phenylacetyl-CoA epoxidase subunit PaaE: N8I84_21045.
3) 2-(1,2-Epoxy-1,2-dihydrophenyl)acetyl-CoA <=> 2-Oxepin-2(3H)-ylideneacetyl-CoA (R09837, EC 5.3.3.18). Catalysed by 2-(1,2-epoxy-1,2-dihydrophenyl)acetyl-CoA isomerase: N8I84_18345, N8I84_25920.
4) 2-Oxepin-2(3H)-ylideneacetyl-CoA <=> 3-Oxo-5,6-dehydrosuberyl-CoA semialdehyde. Reaction R09836. No gene is listed for this step.
5) 3-Oxo-5,6-dehydrosuberyl-CoA semialdehyde <=> 3-Oxo-5,6-dehydrosuberyl-CoA. Reaction R09820. No gene is listed for this step.
6) 3-Oxo-5,6-dehydrosuberyl-CoA <=> 5-Carboxy-2-pentenoyl-CoA. 3-Oxo-5,6-dehydrosuberyl-CoA + CoA <=> 5-Carboxy-2-pentenoyl-CoA + Acetyl-CoA (R09839, EC 2.3.1.223). Catalysed by 2-(1,2-epoxy-1,2-dihydrophenyl)acetyl-CoA isomerase: N8I84_18345, N8I84_25920.
7) 5-Carboxy-2-pentenoyl-CoA <=> (3S)-3-Hydroxyadipyl-CoA. 5-Carboxy-2-pentenoyl-CoA + H2O <=> (3S)-3-Hydroxyadipyl-CoA (R06942, EC 4.2.1.17). Catalysed by enoyl-CoA hydratase: N8I84_03730, N8I84_27575; 3-hydroxyacyl-CoA dehydrogenase / enoyl-CoA hydratase / 3-hydroxybutyryl-CoA epimerase: N8I84_34125.
8) (3S)-3-Hydroxyadipyl-CoA <=> 3-Oxoadipyl-CoA. (3S)-3-Hydroxyadipyl-CoA + NAD+ <=> 3-Oxoadipyl-CoA + NADH + H+ (R06941, EC 1.1.1.157, 1.1.1.35). Catalysed by 3-hydroxybutyryl-CoA dehydrogenase: N8I84_08715, N8I84_21090, N8I84_27235, N8I84_32190; 3-hydroxyacyl-CoA dehydrogenase / enoyl-CoA hydratase / 3-hydroxybutyryl-CoA epimerase: N8I84_34125.
9) 3-Oxoadipyl-CoA <=> Succinyl-CoA. Succinyl-CoA + Acetyl-CoA <=> CoA + 3-Oxoadipyl-CoA (R00829, EC 2.3.1.16). Catalysed by acetyl-CoA acyltransferase: N8I84_11290, N8I84_12965, N8I84_07240, N8I84_30270.

## Trans-cinnamate degradation, trans-cinnamate => acetyl-CoA (module M00545, partly present)
1) trans-Cinnamate <=> cis-3-(3-Carboxyethenyl)-3,5-cyclohexadiene-1,2-diol. trans-Cinnamate + Oxygen + NADH + H+ <=> cis-3-(3-Carboxyethenyl)-3,5-cyclohexadiene-1,2-diol + NAD+ (R06783, EC 1.14.12.19). Catalysed by 3-phenylpropionate/trans-cinnamate dioxygenase ferredoxin reductase component: N8I84_11755, N8I84_13515; 3-phenylpropionate/trans-cinnamate dioxygenase ferredoxin component: N8I84_06825, N8I84_10675.
2) cis-3-(3-Carboxyethenyl)-3,5-cyclohexadiene-1,2-diol <=> trans-2,3-Dihydroxycinnamate. Reaction R06785. No gene is listed for this step.
3) From the substrate of step 1: trans-Cinnamate => trans-3-Hydroxycinnamate. Reaction R06781. No gene is listed for this step.
4) trans-3-Hydroxycinnamate <=> trans-2,3-Dihydroxycinnamate. trans-3-Hydroxycinnamate + Oxygen + NADH + H+ <=> trans-2,3-Dihydroxycinnamate + H2O + NAD+ (R06787, EC 1.14.13.127). Catalysed by 3-(3-hydroxy-phenyl)propionate hydroxylase: N8I84_29295, N8I84_31730.
5) trans-2,3-Dihydroxycinnamate <=> 2-Hydroxy-6-ketononatrienedioate. Reaction R06788. No gene is listed for this step.
6) 2-Hydroxy-6-ketononatrienedioate <=> 2-Hydroxy-2,4-pentadienoate. 2-Hydroxy-6-ketononatrienedioate + H2O <=> 2-Hydroxy-2,4-pentadienoate + Fumarate (R06789, EC 3.7.1.14). Catalysed by 2-hydroxy-6-oxonona-2,4-dienedioate hydrolase: N8I84_00480.
7) 2-Hydroxy-2,4-pentadienoate <=> 4-Hydroxy-2-oxopentanoate. 2-Hydroxy-2,4-pentadienoate + H2O <=> 4-Hydroxy-2-oxopentanoate (R02601, EC 4.2.1.80). Catalysed by 2-keto-4-pentenoate hydratase: N8I84_00605.
8) 4-Hydroxy-2-oxopentanoate <=> Acetaldehyde. Acetaldehyde + Pyruvate <=> 4-Hydroxy-2-oxopentanoate (R00750, EC 4.1.3.39). Catalysed by 4-hydroxy 2-oxovalerate aldolase: dmpG (N8I84_00595).
9) Acetaldehyde <=> Acetyl-CoA. Acetaldehyde + CoA + NAD+ <=> Acetyl-CoA + NADH + H+ (R00228, EC 1.2.1.10). Catalysed by acetaldehyde dehydrogenase: N8I84_00600.

## Xylene degradation, xylene => methylbenzoate (module M00537, partly present)
1) p-Xylene <=> 4-Methylbenzyl alcohol. Reaction R05288. No gene is listed for this step.
2) 4-Methylbenzyl alcohol <=> p-Tolualdehyde. 4-Methylbenzyl alcohol + NAD+ <=> p-Tolualdehyde + NADH + H+ (R05282, EC 1.1.1.90). Catalysed by aryl-alcohol dehydrogenase: N8I84_04515.
3) p-Tolualdehyde <=> Toluate. p-Tolualdehyde + NADP+ + H2O <=> Toluate + NADPH + H+ (R05289, EC 1.2.1.28). Catalysed by benzaldehyde dehydrogenase (NAD): N8I84_05405.
4) New starting compound: o-Xylene <=> 2-Methylbenzyl alcohol. Reaction R05442. No gene is listed for this step.
5) 2-Methylbenzyl alcohol <=> 2-Methylbenzaldehyde. 2-Methylbenzyl alcohol + NAD+ <=> 2-Methylbenzaldehyde + NADH + H+ (R05348, EC 1.1.1.90). Catalysed by aryl-alcohol dehydrogenase: N8I84_04515.
6) 2-Methylbenzaldehyde <=> o-Toluate. 2-Methylbenzaldehyde + NADP+ + H2O <=> o-Toluate + NADPH + H+ (R05663, EC 1.2.1.28). Catalysed by benzaldehyde dehydrogenase (NAD): N8I84_05405.
7) New starting compound: m-Xylene <=> 3-Methylbenzyl alcohol. Reaction R05443. No gene is listed for this step.
8) 3-Methylbenzyl alcohol <=> 3-Methylbenzaldehyde. 3-Methylbenzyl alcohol + NAD+ <=> 3-Methylbenzaldehyde + NADH + H+ (R05347, EC 1.1.1.90). Catalysed by aryl-alcohol dehydrogenase: N8I84_04515.
9) 3-Methylbenzaldehyde <=> m-Methylbenzoate. 3-Methylbenzaldehyde + NADP+ + H2O <=> m-Methylbenzoate + NADPH + H+ (R05664, EC 1.2.1.28). Catalysed by benzaldehyde dehydrogenase (NAD): N8I84_05405.

## F420 biosynthesis, archaea (module M00378, partly present)
1) 5-Amino-6-(1-D-ribitylamino)uracil <=> 5-Amino-5-(4-hydroxybenzyl)-6-(D-ribitylimino)-5,6-dihydrouracil. 5-Amino-6-(1-D-ribitylamino)uracil + L-Tyrosine + S-Adenosyl-L-methionine <=> 5-Amino-5-(4-hydroxybenzyl)-6-(D-ribitylimino)-5,6-dihydrouracil + Iminoglycine + L-Methionine + 5'-Deoxyadenosine (R12161, EC 2.5.1.147). Catalysed by FO synthase: N8I84_18200.
2) 5-Amino-5-(4-hydroxybenzyl)-6-(D-ribitylimino)-5,6-dihydrouracil <=> 7,8-Didemethyl-8-hydroxy-5-deazariboflavin. 5-Amino-5-(4-hydroxybenzyl)-6-(D-ribitylimino)-5,6-dihydrouracil + S-Adenosyl-L-methionine <=> 7,8-Didemethyl-8-hydroxy-5-deazariboflavin + Ammonia + L-Methionine + 5'-Deoxyadenosine (R12162, EC 4.3.1.32). Catalysed by FO synthase: N8I84_18200.
3) New starting compound: (2S)-2-Phospholactate <=> (2S)-Lactyl-2-diphospho-5'-guanosine. (2S)-2-Phospholactate + GTP <=> (2S)-Lactyl-2-diphospho-5'-guanosine + Diphosphate (R09397, EC 2.7.7.68). Catalysed by 2-phospho-L-lactate/phosphoenolpyruvate guanylyltransferase: cofC (N8I84_28135).
4) (2S)-Lactyl-2-diphospho-5'-guanosine + 7,8-Didemethyl-8-hydroxy-5-deazariboflavin <=> Coenzyme F420-0. 7,8-Didemethyl-8-hydroxy-5-deazariboflavin + (2S)-Lactyl-2-diphospho-5'-guanosine <=> Coenzyme F420-0 + GMP (R09398, EC 2.7.8.28). Catalysed by LPPG:FO 2-phospho-L-lactate transferase: cofD (N8I84_16665).
5) Coenzyme F420-0 <=> Coenzyme F420-1. Reaction R09399. No gene is listed for this step.
6) Coenzyme F420-1 <=> Coenzyme F420. Reaction R09400. No gene is listed for this step.

## Semi-phosphorylative Entner-Doudoroff pathway, gluconate => glycerate-3P (module M00308, partly present)
1) D-Gluconic acid <=> 2-Dehydro-3-deoxy-D-gluconate. Reaction R01538. No gene is listed for this step.
2) 2-Dehydro-3-deoxy-D-gluconate <=> 2-Dehydro-3-deoxy-6-phospho-D-gluconate. ATP + 2-Dehydro-3-deoxy-D-gluconate <=> ADP + 2-Dehydro-3-deoxy-6-phospho-D-gluconate (R01541, EC 2.7.1.45). Catalysed by 2-dehydro-3-deoxygluconokinase: N8I84_25330, N8I84_33070, N8I84_35980, N8I84_38890.
3) 2-Dehydro-3-deoxy-6-phospho-D-gluconate <=> D-Glyceraldehyde 3-phosphate + Pyruvate (R05605, EC 4.1.2.14). Catalysed by 2-dehydro-3-deoxyphosphogluconate aldolase / (4S)-4-hydroxy-2-oxoglutarate aldolase: eda (N8I84_12785), eda (N8I84_33075), N8I84_35975, eda (N8I84_38895).
4) D-Glyceraldehyde 3-phosphate <=> 3-Phospho-D-glyceroyl phosphate. Reaction R01061 (gap, N8I84_35950), as in step 3 of module M00165.
5) 3-Phospho-D-glyceroyl phosphate <=> 3-Phospho-D-glycerate. Reaction R01512 (N8I84_10820), as in step 2 of module M00165.

## Assimilatory nitrate reduction, nitrate => ammonia (module M00531, partly present)
1) Nitrate <=> Nitrite. Nitrite + Acceptor + H2O <=> Nitrate + Reduced acceptor (R00798, EC 1.7.99.-). Catalysed by assimilatory nitrate reductase electron transfer subunit: N8I84_13590; assimilatory nitrate reductase catalytic subunit: N8I84_13540.
2) Nitrite <=> Ammonia. Ammonia + 3 NAD+ + 2 H2O <=> Nitrite + 3 NADH + 3 H+ (R00787, EC 1.7.1.15). Catalysed by nitrite reductase (NADH) large subunit: nirB (N8I84_13585); nitrite reductase (NADH) small subunit: nirD (N8I84_13580).

## Toluene degradation, toluene => benzoate (module M00538, partly present)
1) Toluene <=> Benzyl alcohol. Reaction R02550. No gene is listed for this step.
2) Benzyl alcohol <=> Benzaldehyde. Benzyl alcohol + NAD+ <=> Benzaldehyde + NADH + H+ (R01763, EC 1.1.1.90). Catalysed by aryl-alcohol dehydrogenase: N8I84_04515.
3) Benzaldehyde <=> Benzoate. Benzaldehyde + NAD+ + H2O <=> Benzoate + NADH + H+ (R01419, EC 1.2.1.28). Catalysed by benzaldehyde dehydrogenase (NAD): N8I84_05405.

## Further reactions
  Acetyl-CoA <=> Malonyl-CoA. ATP + Acetyl-CoA + HCO3- <=> ADP + Orthophosphate + Malonyl-CoA (R00742, EC 6.4.1.2). Catalysed by acetyl-CoA/propionyl-CoA/long-chain acyl-CoA carboxylase, biotin carboxylase, biotin carboxyl carrier protein: N8I84_24980.
  3-Hydroxypropionyl-CoA <=> Propenoyl-CoA. 3-Hydroxypropionyl-CoA <=> Propenoyl-CoA + H2O (R03045, EC 4.2.1.17). Catalysed by enoyl-CoA hydratase: N8I84_03730, N8I84_27575; 3-hydroxyacyl-CoA dehydrogenase / enoyl-CoA hydratase / 3-hydroxybutyryl-CoA epimerase: N8I84_34125.
  Propanoyl-CoA <=> (S)-Methylmalonyl-CoA. ATP + Propanoyl-CoA + HCO3- <=> ADP + Orthophosphate + (S)-Methylmalonyl-CoA (R01859, EC 6.4.1.3). Catalysed by acetyl-CoA/propionyl-CoA/long-chain acyl-CoA carboxylase, biotin carboxylase, biotin carboxyl carrier protein: N8I84_24980; propionyl-CoA/long-chain acyl-CoA carboxylase carboxyl transferase subunit: N8I84_25005; acyl-CoA carboxylase epsilon subunit: N8I84_25000.
  (S)-Methylmalonyl-CoA <=> (R)-Methylmalonyl-CoA. (R)-Methylmalonyl-CoA <=> (S)-Methylmalonyl-CoA (R02765, EC 5.1.99.1). Catalysed by methylmalonyl-CoA/ethylmalonyl-CoA epimerase: N8I84_01000, mce (N8I84_27290).
  (R)-Methylmalonyl-CoA <=> Succinyl-CoA (R00833, EC 5.4.99.2). Catalysed by methylmalonyl-CoA mutase, N-terminal domain: N8I84_24740.
  2-Hydroxymuconate <=> gamma-Oxalocrotonate (R03966, EC 5.3.2.6). Catalysed by 4-oxalocrotonate tautomerase: N8I84_14795.
  2-Hydroxy-5-methyl-cis,cis-muconate <=> 2-Oxo-5-methyl-cis-muconate (R05389, EC 5.3.2.6). Catalysed by 4-oxalocrotonate tautomerase: N8I84_14795.
  (2S)-Ethylmalonyl-CoA <=> (2R)-Ethylmalonyl-CoA (R09979, EC 5.1.99.1). Catalysed by methylmalonyl-CoA/ethylmalonyl-CoA epimerase: N8I84_01000, mce.
  (2R)-Ethylmalonyl-CoA <=> (2S)-Methylsuccinyl-CoA (R09292, EC 5.4.99.63). Catalysed by ethylmalonyl-CoA mutase: N8I84_32175.
  Oxaloacetate + Acetyl-CoA <=> Citrate. Citrate + CoA <=> Acetyl-CoA + H2O + Oxaloacetate (R00351, EC 2.3.3.1). Catalysed by citrate synthase: N8I84_15070, N8I84_18560.
  Isocitrate <=> Oxalosuccinate. Isocitrate + NADP+ <=> Oxalosuccinate + NADPH + H+ (R01899, EC 1.1.1.42). Catalysed by isocitrate dehydrogenase: N8I84_06305.
  Oxalosuccinate <=> 2-Oxoglutarate. Oxalosuccinate <=> 2-Oxoglutarate + CO2 (R00268, EC 1.1.1.42). Catalysed by isocitrate dehydrogenase: N8I84_06305.
  2-Oxoglutarate <=> L-Glutamate. L-Glutamate + NADP+ + H2O <=> 2-Oxoglutarate + Ammonia + NADPH + H+ (R00248, EC 1.4.1.13). Catalysed by glutamate synthase (NADPH) large chain: gltB (N8I84_11325); glutamate synthase (NADPH) small chain: N8I84_10995.
  Glycine <=> L-Serine. 5,10-Methylenetetrahydrofolate + Glycine + H2O <=> Tetrahydrofolate + L-Serine (R00945, EC 2.1.2.1). Catalysed by glycine hydroxymethyltransferase: N8I84_06760, N8I84_24605, N8I84_27120, N8I84_27655.
  2-Phospho-D-glycerate <=> Phosphoenolpyruvate. 2-Phospho-D-glycerate <=> Phosphoenolpyruvate + H2O (R00658, EC 4.2.1.11). Catalysed by enolase 1/2/3: eno (N8I84_17020).
